AGORA2 Campylobacter jejuni subsp jejuni 2008 894: O-glycan degradation
Organism: Campylobacter jejuni subsp jejuni 2008 894
4 reactions and 1 gene.

reaction | equation | compartment | EC | gene rule | PMID
GD1BS: GD1b synthase | CMP-N-acetyl-beta-neuraminate(2-) + ganglioside GM1 <-> CMP + GD1b + proton | cytosol | - | CJE146_RS07000 | -
GD2S: GD2 synthase | N-Acetyl-D-galactosaminyl-1,4-beta-N-acetylneuraminyl-2,3-alpha-D- galactosyl-1,4-beta-D-glucosylceramide + CMP-N-acetyl-beta-neuraminate(2-) <-> CMP + GD2 + proton | cytosol | - | CJE146_RS07000 | -
GQ1S: GQ1 synthase | CMP-N-acetyl-beta-neuraminate(2-) + GT1a <-> CMP + GQ1 + proton | cytosol | - | CJE146_RS07000 | -
GT1BS: GT1b synthase | CMP-N-acetyl-beta-neuraminate(2-) + N-acetylneuraminosyl-D-galactosyl-N-acetyl-D-galactosaminyl-(N-acetylneuraminosyl)-D-galactosyl-D-glucosylceramide dianion <-> CMP + GT1b + proton | cytosol | - | CJE146_RS07000 | -